# Cardiolipin Biosynthesis CL(a-13:0/i-12:0/i-20:0/i-20:0)[rac] (SMP0375747, PW381681)

Organism: Homo sapiens
Category: Metabolite Pathway / Metabolic

## Summary
Cardiolipin (CL) is an important component of the inner mitochondrial membrane where it constitutes about 20% of the total lipid composition. It is essential for the optimal function of numerous enzymes that are involved in mitochondrial energy metabolism (Wikipedia). Cardiolipin biosynthesis occurs mainly in the mitochondria, but there also exists an alternative synthesis route for CDP-diacylglycerol that takes place in the endoplasmic reticulum. This second route may supplement this pathway. All membrane-localized enzymes are coloured dark green in the image. First, dihydroxyacetone phosphate (or glycerone phosphate) from glycolysis is used by the cytosolic enzyme glycerol-3-phosphate dehydrogenase [NAD(+)] to synthesize sn-glycerol 3-phosphate. Second, the mitochondrial outer membrane enzyme glycerol-3-phosphate acyltransferase esterifies an acyl-group to the sn-1 position of sn-glycerol 3-phosphate to form 1-acyl-sn-glycerol 3-phosphate (lysophosphatidic acid or LPA). Third, the enzyme 1-acyl-sn-glycerol-3-phosphate acyltransferase converts LPA into phosphatidic acid (PA or 1,2-diacyl-sn-glycerol 3-phosphate) by esterifying an acyl-group to the sn-2 position of the glycerol backbone. PA is then transferred to the inner mitochondrial membrane to continue cardiolipin synthesis. Fourth, magnesium-dependent phosphatidate cytidylyltransferase catalyzes the conversion of PA into CDP-diacylglycerol. Fifth, CDP-diacylglycerol--glycerol-3-phosphate 3-phosphatidyltransferase synthesizes phosphatidylglycerophosphate (PGP). Sixth, phosphatidylglycerophosphatase and protein-tyrosine phosphatase dephosphorylates PGP to form phosphatidylglycerol (PG). Last, cardiolipin synthase catalyzes the synthesis of cardiolipin by transferring a phosphatidyl group from a second CDP-diacylglycerol to PG. It requires a divalent metal cation cofactor.

## Proteins
Glycerol-3-phosphate dehydrogenase [NAD(+)], cytoplasmic (GPD1, P21695); 1-Acyl-sn-glycerol-3-phosphate acyltransferase epsilon (AGPAT5, Q9NUQ2); Phosphatidate cytidylyltransferase 2 (CDS2, O95674); CDP-diacylglycerol--glycerol-3-phosphate 3-phosphatidyltransferase, mitochondrial (PGS1, Q32NB8); Phosphatidylglycerophosphatase and protein-tyrosine phosphatase 1 (PTPMT1, Q8WUK0); Cardiolipin synthase (CRLS1, Q9UJA2); Glycerol-3-phosphate acyltransferase

## Genes in the diagram
GPAM

## Metabolites
Anteisotridecanoyl-CoA; CDP-DG(a-13:0/i-12:0); CDP-DG(i-20:0/i-20:0); Coenzyme A; Cytidine monophosphate; Cytidine triphosphate; Dihydroxyacetone phosphate; Glycerol 3-phosphate; Hydrogen Ion; Isododecanoyl-CoA; LysoPA(a-13:0/0:0); NAD; NADH; PA(a-13:0/i-12:0); PG(16:0/16:0); PGP(a-13:0/i-12:0); Phosphate; Pyrophosphate; Water

## Reactions among these elements
1. Dihydroxyacetone phosphate + NADH => Glycerol 3-phosphate + NAD; catalyst: Glycerol-3-phosphate dehydrogenase [NAD(+)], cytoplasmic (GPD1)
2. Anteisotridecanoyl-CoA + Glycerol 3-phosphate => Coenzyme A + LysoPA(a-13:0/0:0); catalyst: Glycerol-3-phosphate acyltransferase (GPAM)
3. LysoPA(a-13:0/0:0) + Isododecanoyl-CoA => PA(a-13:0/i-12:0) + Coenzyme A; catalyst: 1-Acyl-sn-glycerol-3-phosphate acyltransferase epsilon (AGPAT5)
4. Cytidine triphosphate + PA(a-13:0/i-12:0) => Pyrophosphate + CDP-DG(a-13:0/i-12:0); catalyst: Phosphatidate cytidylyltransferase 2 (CDS2)
5. CDP-DG(a-13:0/i-12:0) + Glycerol 3-phosphate => PGP(a-13:0/i-12:0) + Cytidine monophosphate; catalyst: CDP-diacylglycerol--glycerol-3-phosphate 3-phosphatidyltransferase, mitochondrial (PGS1)

## References
PMID 16678169, PMID 21173190, PMID 22409430, PMID 16460752, PMID 24549054, PMID 7772607, PMID 14702039, PMID 17974005